Menaquinone and Phylloquinone Biosynthesis in Staphylococcus aureus subsp. aureus N315
Subsystem of Staphylococcus aureus subsp. aureus N315 SEED model (ModelSEED/ProjectNotebooks), a genome-scale metabolic model of Staphylococcus aureus subsp. aureus N315. It holds 8 reactions and 9 genes.

reaction | equation | compartment | EC | gene rule | PMID
rxn01258: Chorismate hydroxymutase | Chorismate <-> Isochorismate | cytosol | 5.4.4.2 | peg.923 | -
rxn11702: 2-succinyl-5-enolpyruvyl-6-hydroxy-3-cyclohexene-1-carboxylate | 2-Oxoglutarate + H+ + Isochorismate -> CO2 + 2-Succinyl-5-enolpyruvyl-6-hydroxy-3-cyclohexene-1-carboxylate | cytosol | 2.2.1.9 | peg.924 | -
rxn11703: 2-succinyl-6-hydroxy-2,4-cyclohexadiene-1-carboxylate synthase | 2-Succinyl-5-enolpyruvyl-6-hydroxy-3-cyclohexene-1-carboxylate -> Pyruvate + SHCHC | cytosol | 4.2.99.20 | peg.925 | -
rxn02832: O-succinylbenzoate-CoA synthase | SHCHC -> H2O + Succinylbenzoate | cytosol | 4.2.1.- | peg.1665 | -
rxn02831: O-Succinylbenzoate:CoA ligase (AMP-forming) | ATP + CoA + H+ + Succinylbenzoate -> PPi + AMP + Succinylbenzoyl-CoA | cytosol | 6.2.1.26 | peg.1666 | -
rxn05024 | H+ + Succinylbenzoyl-CoA -> H2O + 1,4-Dihydroxy-2-naphthoyl-CoA | cytosol | 4.1.3.36 | peg.926 | -
rxn04673 | 1-4-Dihydroxy-2-naphthoate + Phytyl diphosphate -> CO2 + PPi + H+ + Demethylphylloquinone | cytosol | 2.5.1.- | peg.922 | -
rxn04674 | S-Adenosyl-L-methionine + Demethylphylloquinone -> S-Adenosyl-homocysteine + H+ + Vitamin K1 | cytosol | 2.1.1.- | (peg.1347) or (peg.264) | -